Pathway: Biosynthesis of cofactors - Svornostia abyssi
KEGG pathway pbaj01240
Organism: Svornostia abyssi (Prokaryotes > Bacteria > Actinomycetota > Svornostia)
The steps and any description are KEGG's general ones. This genome's genes are matched to them by orthology.
Class: Pathway map

Pyrimidine ribonucleotide biosynthesis, UMP => UDP/UTP,CDP/CTP (module M00052, complete in this genome):
(1) UMP <=> UDP. ATP + UMP <=> ADP + UDP (R00158, EC 2.7.4.22). Catalysed by uridylate kinase: pyrH (LRS13_16755).
(2) UDP <=> UTP. ATP + UDP <=> ADP + UTP (R00156, EC 2.7.4.6). Catalysed by nucleoside-diphosphate kinase: ndk (LRS13_20240).
(3) UTP => CTP. ATP + UTP + Ammonia <=> ADP + Orthophosphate + CTP (R00571, EC 6.3.4.2). Catalysed by CTP synthase: LRS13_18240. Alternatively: ATP + UTP + L-Glutamine + H2O <=> ADP + Orthophosphate + CTP + L-Glutamate (R00573, EC 6.3.4.2). Catalysed by CTP synthase: LRS13_18240.
(4) CTP <=> CDP. ATP + CDP <=> ADP + CTP (R00570, EC 2.7.4.6). Catalysed by nucleoside-diphosphate kinase: ndk.

NAD biosynthesis, aspartate => quinolinate => NAD (module M00115, complete in this genome):
(1) L-Aspartate => Iminoaspartate. L-Aspartate + Oxygen <=> Iminoaspartate + Hydrogen peroxide (R00481, EC 1.4.3.16). Catalysed by L-aspartate oxidase: LRS13_21320.
(2) Iminoaspartate => Quinolinate. Quinolinate + 2 H2O + Orthophosphate <=> Iminoaspartate + Glycerone phosphate (R04292, EC 2.5.1.72). Catalysed by quinolinate synthase: nadA (LRS13_12290).
(3) Quinolinate => Nicotinate D-ribonucleotide. Nicotinate D-ribonucleotide + Diphosphate + CO2 <=> Quinolinate + 5-Phospho-alpha-D-ribose 1-diphosphate (R03348, EC 2.4.2.19). Catalysed by nicotinate-nucleotide pyrophosphorylase (carboxylating): nadC (LRS13_12285).
(4) Nicotinate D-ribonucleotide => Deamino-NAD+. ATP + Nicotinate D-ribonucleotide <=> Diphosphate + Deamino-NAD+ (R03005, EC 2.7.7.18). Catalysed by nicotinate-nucleotide adenylyltransferase: nadD (LRS13_20135).
(5) Deamino-NAD+ => NAD+. ATP + Deamino-NAD+ + L-Glutamine + H2O <=> AMP + Diphosphate + NAD+ + L-Glutamate (R00257, EC 6.3.5.1). Catalysed by NAD+ synthase (glutamine-hydrolysing): LRS13_16890.

Coenzyme A biosynthesis, pantothenate => CoA (module M00120, complete in this genome):
(1) Pantothenate => D-4'-Phosphopantothenate. ATP + Pantothenate <=> ADP + D-4'-Phosphopantothenate (R03018, EC 2.7.1.33). Catalysed by type III pantothenate kinase: LRS13_22480.
(2) D-4'-Phosphopantothenate => (R)-4'-Phosphopantothenoyl-L-cysteine. CTP + D-4'-Phosphopantothenate + L-Cysteine <=> CMP + Diphosphate + (R)-4'-Phosphopantothenoyl-L-cysteine (R04231, EC 6.3.2.5). Catalysed by phosphopantothenoylcysteine decarboxylase / phosphopantothenate---cysteine ligase: coaBC (LRS13_17605).
(3) (R)-4'-Phosphopantothenoyl-L-cysteine => Pantetheine 4'-phosphate. (R)-4'-Phosphopantothenoyl-L-cysteine <=> Pantetheine 4'-phosphate + CO2 (R03269, EC 4.1.1.36). Catalysed by phosphopantothenoylcysteine decarboxylase / phosphopantothenate---cysteine ligase: coaBC.
(4) Pantetheine 4'-phosphate => Dephospho-CoA. ATP + Pantetheine 4'-phosphate <=> Diphosphate + Dephospho-CoA (R03035, EC 2.7.7.3). Catalysed by pantetheine-phosphate adenylyltransferase: coaD (LRS13_15470).
(5) Dephospho-CoA => CoA. ATP + Dephospho-CoA <=> ADP + CoA (R00130, EC 2.7.1.24). Catalysed by dephospho-CoA kinase: coaE (LRS13_19265).

Adenine ribonucleotide biosynthesis, IMP => ADP,ATP (module M00049, complete in this genome):
(1) IMP => N6-(1,2-Dicarboxyethyl)-AMP. GTP + IMP + L-Aspartate <=> GDP + Orthophosphate + N6-(1,2-Dicarboxyethyl)-AMP (R01135, EC 6.3.4.4). Catalysed by adenylosuccinate synthase: LRS13_03610.
(2) N6-(1,2-Dicarboxyethyl)-AMP => AMP. N6-(1,2-Dicarboxyethyl)-AMP <=> Fumarate + AMP (R01083, EC 4.3.2.2). Catalysed by adenylosuccinate lyase: purB (LRS13_05505).
(3) AMP => ADP. ATP + AMP <=> 2 ADP (R00127, EC 2.7.4.3). Catalysed by adenylate kinase: LRS13_23885.
(4) ADP => ATP. ATP + NDP <=> ADP + Nucleoside triphosphate (R00331, EC 2.7.4.6). Catalysed by nucleoside-diphosphate kinase: ndk.

Lipoic acid biosynthesis, plants and bacteria, octanoyl-ACP => dihydrolipoyl-E2/H (module M00881, complete in this genome):
(1) Octanoyl-[acp] => [Lipoyl-carrier protein E2]-N6-octanoyl-L-lysine. Octanoyl-[acp] + Lipoyl-carrier protein E2 <=> [Lipoyl-carrier protein E2]-N6-octanoyl-L-lysine + Acyl-carrier protein (R12427, EC 2.3.1.181). Catalysed by lipoyl(octanoyl) transferase: lipB (LRS13_05050).
(2) [Lipoyl-carrier protein E2]-N6-octanoyl-L-lysine => Enzyme N6-(dihydrolipoyl)lysine. [Lipoyl-carrier protein E2]-N6-octanoyl-L-lysine + [Fe-S] cluster scaffold protein carrying a [4Fe-4S]2+ cluster + 2 S-Adenosyl-L-methionine + 2 Reduced [2Fe-2S] ferredoxin + 8 H+ <=> Enzyme N6-(dihydrolipoyl)lysine + [Fe-S] cluster scaffold protein + 2 Hydrogen sulfide + 4 Fe2+ + 2 L-Methionine + 2 5'-Deoxyadenosine + 2 Oxidized [2Fe-2S] ferredoxin (R12423, EC 2.8.1.8). Catalysed by lipoyl synthase: lipA (LRS13_05035).
(3) From the substrate of step 1: Octanoyl-[acp] => [Glycine cleavage system H]-N6-octanoyl-L-lysine. Octanoyl-[acp] + Glycine cleavage system H <=> [Glycine cleavage system H]-N6-octanoyl-L-lysine + Acyl-carrier protein (R12428, EC 2.3.1.181). Catalysed by lipoyl(octanoyl) transferase: lipB.
(4) [Glycine cleavage system H]-N6-octanoyl-L-lysine => Dihydrolipoylprotein. [Glycine cleavage system H]-N6-octanoyl-L-lysine + [Fe-S] cluster scaffold protein carrying a [4Fe-4S]2+ cluster + 2 S-Adenosyl-L-methionine + 2 Reduced [2Fe-2S] ferredoxin + 8 H+ <=> Dihydrolipoylprotein + [Fe-S] cluster scaffold protein + 2 Hydrogen sulfide + 4 Fe2+ + 2 L-Methionine + 2 5'-Deoxyadenosine + 2 Oxidized [2Fe-2S] ferredoxin (R12424, EC 2.8.1.8). Catalysed by lipoyl synthase: lipA.

Cobalamin biosynthesis, aerobic, uroporphyrinogen III => precorrin 2 => cobyrinate a,c-diamide (module M00925, partly present):
(1) Uroporphyrinogen III => Precorrin 2. 2 S-Adenosyl-L-methionine + Uroporphyrinogen III <=> 2 S-Adenosyl-L-homocysteine + Precorrin 2 (R03194, EC 2.1.1.107). Catalysed by uroporphyrinogen III methyltransferase / synthase: cobA (LRS13_03110).
(2) Precorrin 2 => Precorrin 3A. S-Adenosyl-L-methionine + Precorrin 2 <=> S-Adenosyl-L-homocysteine + Precorrin 3A + H+ (R03948, EC 2.1.1.130). Catalysed by precorrin-2 C20-methyltransferase / precorrin-3B C17-methyltransferase: LRS13_22405.
(3) Precorrin 3A => Precorrin 3B. Precorrin 3A + Oxygen + NADH + H+ <=> Precorrin 3B + NAD+ + H2O (R05217, EC 1.14.13.83). Catalysed by precorrin-3B synthase: LRS13_22415.
(4) Precorrin 3B => Precorrin 4. S-Adenosyl-L-methionine + Precorrin 3B <=> S-Adenosyl-L-homocysteine + Precorrin 4 (R05180, EC 2.1.1.131). Catalysed by precorrin-2 C20-methyltransferase / precorrin-3B C17-methyltransferase: LRS13_22405.
(5) Precorrin 4 => Precorrin 5. S-Adenosyl-L-methionine + Precorrin 4 <=> S-Adenosyl-L-homocysteine + Precorrin 5 (R05181, EC 2.1.1.133). Catalysed by precorrin-4/cobalt-precorrin-4 C11-methyltransferase: cobM (LRS13_22385).
(6) Precorrin 5 => Precorrin 6X. Precorrin 6X + Acetate + S-Adenosyl-L-homocysteine <=> Precorrin 5 + S-Adenosyl-L-methionine + H2O (R05219, EC 2.1.1.152). Catalysed by precorrin-6A synthase: cobF (LRS13_22395).
(7) Precorrin 6X => Precorrin 6Y. Precorrin 6Y + NADP+ <=> Precorrin 6X + NADPH + H+ (R05150, EC 1.3.1.54). Catalysed by precorrin-6A/cobalt-precorrin-6A reductase: LRS13_22390.
(8) Precorrin 6Y => Precorrin 8X. 2 S-Adenosyl-L-methionine + Precorrin 6Y <=> 2 S-Adenosyl-L-homocysteine + Precorrin 8X + CO2 (R05149, EC 2.1.1.132). Catalysed by precorrin-6B C5,15-methyltransferase / cobalt-precorrin-6B C5,C15-methyltransferase: cbiE (LRS13_22380).
(9) Precorrin 8X <=> Hydrogenobyrinate (R05177, EC 5.4.99.61). Catalysed by precorrin-8X/cobalt-precorrin-8 methylmutase: LRS13_22410.
(10) Hydrogenobyrinate => Hydrogenobyrinate a,c diamide. Hydrogenobyrinate + 2 L-Glutamine + 2 ATP + 2 H2O <=> Hydrogenobyrinate a,c diamide + 2 Orthophosphate + 2 L-Glutamate + 2 ADP (R05224, EC 6.3.5.9). Catalysed by cobyrinic acid a,c-diamide synthase: LRS13_22370.
(11) Hydrogenobyrinate a,c diamide => Cob(II)yrinate a,c diamide. Reaction R05227. No gene is listed for this step.

Riboflavin biosynthesis, plants and bacteria, GTP => riboflavin/FMN/FAD (module M00125, partly present):
(1) GTP => 2,5-Diamino-6-(5-phospho-D-ribosylamino)pyrimidin-4(3H)-one. GTP + 4 H2O <=> Formate + 2,5-Diamino-6-(5-phospho-D-ribosylamino)pyrimidin-4(3H)-one + 2 Orthophosphate (R00425, EC 3.5.4.25). Catalysed by 3,4-dihydroxy 2-butanone 4-phosphate synthase / GTP cyclohydrolase II: LRS13_15430.
(2) 2,5-Diamino-6-(5-phospho-D-ribosylamino)pyrimidin-4(3H)-one => 5-Amino-6-(5'-phosphoribosylamino)uracil. 2,5-Diamino-6-(5-phospho-D-ribosylamino)pyrimidin-4(3H)-one + H2O <=> 5-Amino-6-(5'-phosphoribosylamino)uracil + Ammonia (R03459, EC 3.5.4.26). Catalysed by diaminohydroxyphosphoribosylaminopyrimidine deaminase / 5-amino-6-(5-phosphoribosylamino)uracil reductase: ribD (LRS13_15420).
(3) 5-Amino-6-(5'-phosphoribosylamino)uracil => 5-Amino-6-(5'-phospho-D-ribitylamino)uracil. 5-Amino-6-(5'-phospho-D-ribitylamino)uracil + NADP+ <=> 5-Amino-6-(5'-phosphoribosylamino)uracil + NADPH + H+ (R03458, EC 1.1.1.193). Catalysed by diaminohydroxyphosphoribosylaminopyrimidine deaminase / 5-amino-6-(5-phosphoribosylamino)uracil reductase: ribD.
(4) 5-Amino-6-(5'-phospho-D-ribitylamino)uracil => 5-Amino-6-(1-D-ribitylamino)uracil. Reaction R07280. No gene is listed for this step.
(5) New starting compound: D-Ribulose 5-phosphate => L-3,4-Dihydroxybutan-2-one 4-phosphate. D-Ribulose 5-phosphate <=> L-3,4-Dihydroxybutan-2-one 4-phosphate + Formate (R07281, EC 4.1.99.12). Catalysed by 3,4-dihydroxy 2-butanone 4-phosphate synthase / GTP cyclohydrolase II: LRS13_15430.
(6) 5-Amino-6-(1-D-ribitylamino)uracil + L-3,4-Dihydroxybutan-2-one 4-phosphate => 6,7-Dimethyl-8-(D-ribityl)lumazine. 5-Amino-6-(1-D-ribitylamino)uracil + L-3,4-Dihydroxybutan-2-one 4-phosphate <=> 6,7-Dimethyl-8-(D-ribityl)lumazine + 2 H2O + Orthophosphate (R04457, EC 2.5.1.78). Catalysed by 6,7-dimethyl-8-ribityllumazine synthase: ribH (LRS13_15435).
(7) 6,7-Dimethyl-8-(D-ribityl)lumazine => Riboflavin. 2 6,7-Dimethyl-8-(D-ribityl)lumazine <=> Riboflavin + 5-Amino-6-(1-D-ribitylamino)uracil (R00066, EC 2.5.1.9). Catalysed by riboflavin synthase: LRS13_15425.
(8) Riboflavin => FMN. ATP + Riboflavin <=> ADP + FMN (R00549, EC 2.7.1.26). Catalysed by riboflavin kinase / FMN adenylyltransferase: LRS13_17535.
(9) FMN => FAD. ATP + FMN <=> Diphosphate + FAD (R00161, EC 2.7.7.2). Catalysed by riboflavin kinase / FMN adenylyltransferase: LRS13_17535.

Menaquinone biosynthesis, chorismate (+ polyprenyl-PP) => menaquinol (module M00116, partly present):
(1) Chorismate <=> Isochorismate (R01717, EC 5.4.4.2). Catalysed by menaquinone-specific isochorismate synthase: LRS13_16365.
(2) Isochorismate => 2-Succinyl-5-enolpyruvyl-6-hydroxy-3-cyclohexene-1-carboxylate. Isochorismate + 2-Oxoglutarate <=> 2-Succinyl-5-enolpyruvyl-6-hydroxy-3-cyclohexene-1-carboxylate + CO2 (R08165, EC 2.2.1.9). Catalysed by 2-succinyl-5-enolpyruvyl-6-hydroxy-3-cyclohexene-1-carboxylate synthase: menD (LRS13_16375).
(3) 2-Succinyl-5-enolpyruvyl-6-hydroxy-3-cyclohexene-1-carboxylate => (1R,6R)-6-Hydroxy-2-succinylcyclohexa-2,4-diene-1-carboxylate. 2-Succinyl-5-enolpyruvyl-6-hydroxy-3-cyclohexene-1-carboxylate <=> (1R,6R)-6-Hydroxy-2-succinylcyclohexa-2,4-diene-1-carboxylate + Pyruvate (R08166, EC 4.2.99.20). Catalysed by 2-succinyl-6-hydroxy-2,4-cyclohexadiene-1-carboxylate synthase: menH (LRS13_16380).
(4) (1R,6R)-6-Hydroxy-2-succinylcyclohexa-2,4-diene-1-carboxylate => 2-Succinylbenzoate. Reaction R04031. No gene is listed for this step.
(5) 2-Succinylbenzoate => 2-Succinylbenzoyl-CoA. ATP + 2-Succinylbenzoate + CoA <=> AMP + Diphosphate + 2-Succinylbenzoyl-CoA (R04030, EC 6.2.1.26). Catalysed by o-succinylbenzoate---CoA ligase: LRS13_16420.
(6) 2-Succinylbenzoyl-CoA => 1,4-Dihydroxy-2-naphthoyl-CoA. 2-Succinylbenzoyl-CoA <=> 1,4-Dihydroxy-2-naphthoyl-CoA + H2O (R07263, EC 4.1.3.36). Catalysed by naphthoate synthase: menB (LRS13_16415).
(7) 1,4-Dihydroxy-2-naphthoyl-CoA => 1,4-Dihydroxy-2-naphthoate. 1,4-Dihydroxy-2-naphthoyl-CoA + H2O <=> 1,4-Dihydroxy-2-naphthoate + CoA (R07262, EC 3.1.2.28). Catalysed by 1,4-dihydroxy-2-naphthoyl-CoA hydrolase: LRS13_16885.
(8) 1,4-Dihydroxy-2-naphthoate + all-trans-Polyprenyl diphosphate => Demethylmenaquinol. all-trans-Polyprenyl diphosphate + 1,4-Dihydroxy-2-naphthoate <=> Demethylmenaquinol + Diphosphate + CO2 (R10757, EC 2.5.1.74). Catalysed by 1,4-dihydroxy-2-naphthoate polyprenyltransferase: LRS13_16410.
(9) Demethylmenaquinol => Menaquinol. Demethylmenaquinol + S-Adenosyl-L-methionine <=> Menaquinol + S-Adenosyl-L-homocysteine (R09736, EC 2.1.1.163). Catalysed by demethylmenaquinone methyltransferase / 2-methoxy-6-polyprenyl-1,4-benzoquinol methylase: LRS13_03720.

Heme biosynthesis, plants and bacteria, glutamate => heme (module M00121, partly present):
(1) L-Glutamate => L-Glutamyl-tRNA(Glu). tRNA(Glu) + L-Glutamate + ATP <=> L-Glutamyl-tRNA(Glu) + Diphosphate + AMP (R05578, EC 6.1.1.17). Catalysed by glutamyl-tRNA synthetase: gluQRS (LRS13_18380).
(2) L-Glutamyl-tRNA(Glu) => (S)-4-Amino-5-oxopentanoate. L-Glutamyl-tRNA(Glu) + NADPH + H+ <=> (S)-4-Amino-5-oxopentanoate + tRNA(Glu) + NADP+ (R04109, EC 1.2.1.70). Catalysed by glutamyl-tRNA reductase: hemA (LRS13_03100).
(3) (S)-4-Amino-5-oxopentanoate => 5-Aminolevulinate. 5-Aminolevulinate <=> (S)-4-Amino-5-oxopentanoate (R02272, EC 5.4.3.8). Catalysed by glutamate-1-semialdehyde 2,1-aminomutase: hemL (LRS13_03745), LRS13_12380, LRS13_19315, LRS13_19365.
(4) 5-Aminolevulinate => Porphobilinogen. 2 5-Aminolevulinate <=> Porphobilinogen + 2 H2O (R00036, EC 4.2.1.24). Catalysed by porphobilinogen synthase: hemB (LRS13_03755).
(5) Porphobilinogen => Hydroxymethylbilane. 4 Porphobilinogen + H2O <=> Hydroxymethylbilane + 4 Ammonia (R00084, EC 2.5.1.61). Catalysed by hydroxymethylbilane synthase: hemC (LRS13_03105).
(6) Hydroxymethylbilane => Uroporphyrinogen III. Hydroxymethylbilane <=> Uroporphyrinogen III + H2O (R03165, EC 4.2.1.75). Catalysed by uroporphyrinogen III methyltransferase / synthase: cobA.
(7) Uroporphyrinogen III => Coproporphyrinogen III. Reaction R03197. No gene is listed for this step.
(8) Coproporphyrinogen III => Protoporphyrinogen IX. Reaction R03220 or R06895. No gene is listed for this step.
(9) Protoporphyrinogen IX => Protoporphyrin. Protoporphyrinogen IX + 3 Quinone <=> Protoporphyrin + 3 Hydroquinone (R09489, EC 1.3.5.3). Catalysed by menaquinone-dependent protoporphyrinogen oxidase: LRS13_17410.
(10) Protoporphyrin => Heme. Reaction R00310. No gene is listed for this step.

De novo pyrimidine biosynthesis, glutamine (+ PRPP) => UMP (module M00051, partly present):
(1) L-Glutamine => Carbamoyl phosphate. 2 ATP + L-Glutamine + HCO3- + H2O <=> 2 ADP + Orthophosphate + L-Glutamate + Carbamoyl phosphate (R00575, EC 6.3.5.5). Catalysed by carbamoyl-phosphate synthase small subunit: carA (LRS13_17645).
(2) Carbamoyl phosphate => N-Carbamoyl-L-aspartate. Reaction R01397. No gene is listed for this step.
(3) N-Carbamoyl-L-aspartate => (S)-Dihydroorotate. (S)-Dihydroorotate + H2O <=> N-Carbamoyl-L-aspartate (R01993, EC 3.5.2.3). Catalysed by dihydroorotase: LRS13_17655, LRS13_19355.
(4) (S)-Dihydroorotate => Orotate. (S)-Dihydroorotate + Quinone <=> Orotate + Hydroquinone (R01868, EC 1.3.5.2). Catalysed by dihydroorotate dehydrogenase: LRS13_17630.
(5) Orotate + 5-Phospho-alpha-D-ribose 1-diphosphate => Orotidine 5'-phosphate. Orotidine 5'-phosphate + Diphosphate <=> Orotate + 5-Phospho-alpha-D-ribose 1-diphosphate (R01870, EC 2.4.2.10). Catalysed by orotate phosphoribosyltransferase: pyrE (LRS13_03440), LRS13_19415.
(6) Orotidine 5'-phosphate => UMP. Orotidine 5'-phosphate <=> UMP + CO2 (R00965, EC 4.1.1.23). Catalysed by orotidine-5'-phosphate decarboxylase: pyrF (LRS13_21280).

Cobalamin biosynthesis, cobyrinate a,c-diamide => cobalamin (module M00122, partly present):
(1) Cob(II)yrinate a,c diamide => Adenosyl cobyrinate a,c diamide. 2 ATP + 2 Cob(II)yrinate a,c diamide + [Reduced NADPH---hemoprotein reductase] <=> 2 Triphosphate + 2 Adenosyl cobyrinate a,c diamide + [Oxidized NADPH---hemoprotein reductase] (R12184, EC 2.5.1.17). Catalysed by cob(I)alamin adenosyltransferase: LRS13_14865; cob(I)alamin adenosyltransferase: cobO (LRS13_22360).
(2) Adenosyl cobyrinate a,c diamide => Adenosyl cobyrinate hexaamide. Adenosyl cobyrinate a,c diamide + 4 L-Glutamine + 4 ATP + 4 H2O <=> Adenosyl cobyrinate hexaamide + 4 L-Glutamate + 4 Orthophosphate + 4 ADP (R05225, EC 6.3.5.10). Catalysed by adenosylcobyric acid synthase: LRS13_22345.
(3) Adenosyl cobyrinate hexaamide => Adenosyl cobinamide. ATP + Adenosyl cobyrinate hexaamide + (R)-1-Aminopropan-2-ol <=> ADP + Orthophosphate + Adenosyl cobinamide (R07302, EC 6.3.1.10). Catalysed by adenosylcobinamide-phosphate synthase: LRS13_22340.
(4) Adenosyl cobinamide => Adenosyl cobinamide phosphate. Reaction R05221 or R06558. No gene is listed for this step.
- Alternative to steps 3-4: Adenosyl cobyrinate hexaamide => Adenosyl cobinamide phosphate. Adenosyl cobyrinate hexaamide + D-1-Aminopropan-2-ol O-phosphate + ATP <=> Adenosyl cobinamide phosphate + ADP + Orthophosphate (R06529, EC 6.3.1.10). Catalysed by adenosylcobinamide-phosphate synthase: LRS13_22340.
(5) Adenosyl cobinamide phosphate => Adenosine-GDP-cobinamide. Reaction R05222. No gene is listed for this step.
(6) New starting compound: Dimethylbenzimidazole => N1-(5-Phospho-alpha-D-ribosyl)-5,6-dimethylbenzimidazole. Nicotinate D-ribonucleotide + Dimethylbenzimidazole <=> Nicotinate + N1-(5-Phospho-alpha-D-ribosyl)-5,6-dimethylbenzimidazole + H+ (R04148, EC 2.4.2.21). Catalysed by nicotinate-nucleotide--dimethylbenzimidazole phosphoribosyltransferase: cobT (LRS13_14860), bluB (LRS13_22320).
(7) N1-(5-Phospho-alpha-D-ribosyl)-5,6-dimethylbenzimidazole => alpha-Ribazole. Reaction R04594. No gene is listed for this step.
(8) Adenosine-GDP-cobinamide + alpha-Ribazole => Cobamide coenzyme. Reaction R05223. No gene is listed for this step.

Thiamine biosynthesis, prokaryotes, AIR (+ DXP/glycine) => TMP/TPP (module M00895, partly present):
(1) Sulfur-carrier protein => Adenylyl-[sulfur-carrier protein]. Reaction R07459. No gene is listed for this step.
(2) Adenylyl-[sulfur-carrier protein] => Thiocarboxy-[sulfur-carrier protein]. Reaction R07461. No gene is listed for this step.
(3) New starting compound: Glycine => Iminoglycine. Glycine + Oxygen <=> Iminoglycine + Hydrogen peroxide (R07463, EC 1.4.3.19). Catalysed by glycine oxidase: thiO (LRS13_05165).
(4) 1-Deoxy-D-xylulose 5-phosphate + Iminoglycine + Thiocarboxy-[sulfur-carrier protein] => 2-[(2R,5Z)-2-Carboxy-4-methylthiazol-5(2H)-ylidene]ethyl phosphate. 1-Deoxy-D-xylulose 5-phosphate + Iminoglycine + Thiocarboxy-[sulfur-carrier protein] <=> 2-[(2R,5Z)-2-Carboxy-4-methylthiazol-5(2H)-ylidene]ethyl phosphate + Sulfur-carrier protein + 2 H2O (R10247, EC 2.8.1.10). Catalysed by thiazole synthase: LRS13_05175.
(5) 2-[(2R,5Z)-2-Carboxy-4-methylthiazol-5(2H)-ylidene]ethyl phosphate => 2-(2-Carboxy-4-methylthiazol-5-yl)ethyl phosphate. Reaction R09977. No gene is listed for this step.
(6) New starting compound: Aminoimidazole ribotide => 4-Amino-2-methyl-5-(phosphooxymethyl)pyrimidine. Reaction R03472. No gene is listed for this step.
(7) 4-Amino-2-methyl-5-(phosphooxymethyl)pyrimidine => 4-Amino-5-hydroxymethyl-2-methylpyrimidine diphosphate. ATP + 4-Amino-2-methyl-5-(phosphooxymethyl)pyrimidine <=> ADP + 4-Amino-5-hydroxymethyl-2-methylpyrimidine diphosphate (R04509, EC 2.7.4.7). Catalysed by hydroxymethylpyrimidine/phosphomethylpyrimidine kinase: thiD (LRS13_15675).
(8) 4-Amino-5-hydroxymethyl-2-methylpyrimidine diphosphate + 2-(2-Carboxy-4-methylthiazol-5-yl)ethyl phosphate => Thiamin monophosphate. 4-Amino-5-hydroxymethyl-2-methylpyrimidine diphosphate + 2-(2-Carboxy-4-methylthiazol-5-yl)ethyl phosphate <=> Thiamin monophosphate + Diphosphate + CO2 (R10712, EC 2.5.1.3). Catalysed by thiamine-phosphate pyrophosphorylase: thiE (LRS13_05160).
(9) Thiamin monophosphate => Thiamin diphosphate. ATP + Thiamin monophosphate <=> ADP + Thiamin diphosphate (R00617, EC 2.7.4.16). Catalysed by thiamine-monophosphate kinase: thiL (LRS13_03490).

Pantothenate biosynthesis, valine/L-aspartate => pantothenate (module M00119, partly present):
(1) L-Valine <=> 3-Methyl-2-oxobutanoic acid. L-Valine + 2-Oxoglutarate <=> 3-Methyl-2-oxobutanoic acid + L-Glutamate (R01214, EC 2.6.1.42). Catalysed by branched-chain amino acid aminotransferase: LRS13_03660, LRS13_16565.
(2) 3-Methyl-2-oxobutanoic acid => 2-Dehydropantoate. 5,10-Methylenetetrahydrofolate + 3-Methyl-2-oxobutanoic acid + H2O <=> Tetrahydrofolate + 2-Dehydropantoate (R01226, EC 2.1.2.11). Catalysed by 3-methyl-2-oxobutanoate hydroxymethyltransferase: panB (LRS13_19200).
(3) 2-Dehydropantoate => (R)-Pantoate. Reaction R02472. No gene is listed for this step.
(4) New starting compound: L-Aspartate => beta-Alanine. L-Aspartate <=> beta-Alanine + CO2 (R00489, EC 4.1.1.11). Catalysed by aspartate 1-decarboxylase: LRS13_19195.
(5) (R)-Pantoate + beta-Alanine => Pantothenate. ATP + (R)-Pantoate + beta-Alanine <=> AMP + Diphosphate + Pantothenate (R02473, EC 6.3.2.1). Catalysed by pantoate--beta-alanine ligase: panC (LRS13_19190).

F420 biosynthesis, archaea (module M00378, partly present):
(1) 5-Amino-6-(1-D-ribitylamino)uracil => 5-Amino-5-(4-hydroxybenzyl)-6-(D-ribitylimino)-5,6-dihydrouracil. Reaction R12161. No gene is listed for this step.
(2) 5-Amino-5-(4-hydroxybenzyl)-6-(D-ribitylimino)-5,6-dihydrouracil => 7,8-Didemethyl-8-hydroxy-5-deazariboflavin. Reaction R12162. No gene is listed for this step.
(3) New starting compound: (2S)-2-Phospholactate => (2S)-Lactyl-2-diphospho-5'-guanosine. (2S)-2-Phospholactate + GTP <=> (2S)-Lactyl-2-diphospho-5'-guanosine + Diphosphate (R09397, EC 2.7.7.68). Catalysed by 2-phospho-L-lactate/phosphoenolpyruvate guanylyltransferase: cofC (LRS13_14370).
(4) (2S)-Lactyl-2-diphospho-5'-guanosine + 7,8-Didemethyl-8-hydroxy-5-deazariboflavin => Coenzyme F420-0. 7,8-Didemethyl-8-hydroxy-5-deazariboflavin + (2S)-Lactyl-2-diphospho-5'-guanosine <=> Coenzyme F420-0 + GMP (R09398, EC 2.7.8.28). Catalysed by LPPG:FO 2-phospho-L-lactate transferase: LRS13_14375.
(5) Coenzyme F420-0 => Coenzyme F420-1. Coenzyme F420-0 + GTP + L-Glutamate <=> Coenzyme F420-1 + GDP + Orthophosphate (R09399, EC 6.3.2.31). Catalysed by coenzyme F420-0:L-glutamate ligase / coenzyme F420-1:gamma-L-glutamate ligase: cofE (LRS13_14365).
(6) Coenzyme F420-1 => Coenzyme F420. Coenzyme F420-1 + GTP + L-Glutamate <=> Coenzyme F420 + GDP + Orthophosphate (R09400, EC 6.3.2.34). Catalysed by coenzyme F420-0:L-glutamate ligase / coenzyme F420-1:gamma-L-glutamate ligase: cofE.

Molybdenum cofactor biosynthesis, GTP => molybdenum cofactor (module M00880, partly present):
(1) GTP => (8S)-3',8-Cyclo-7,8-dihydroguanosine 5'-triphosphate. GTP + S-Adenosyl-L-methionine + Reduced acceptor <=> (8S)-3',8-Cyclo-7,8-dihydroguanosine 5'-triphosphate + 5'-Deoxyadenosine + L-Methionine + Acceptor (R09394, EC 4.1.99.22). Catalysed by GTP 3',8-cyclase: moaA (LRS13_06725).
(2) (8S)-3',8-Cyclo-7,8-dihydroguanosine 5'-triphosphate => Precursor Z. (8S)-3',8-Cyclo-7,8-dihydroguanosine 5'-triphosphate + H2O <=> Precursor Z + Diphosphate (R11372, EC 4.6.1.17). Catalysed by cyclic pyranopterin monophosphate synthase: moaC (LRS13_06730).
(3) Precursor Z => Molybdopterin. Precursor Z + 2 Thiocarboxy-[sulfur-carrier protein] <=> Molybdopterin + 2 Sulfur-carrier protein (R09395, EC 2.8.1.12). Catalysed by molybdopterin synthase catalytic subunit: LRS13_06720.
(4) Molybdopterin => Adenylated molybdopterin. Reaction R09726. No gene is listed for this step.
(5) Adenylated molybdopterin => Molybdoenzyme molybdenum cofactor. Adenylated molybdopterin + Molybdate <=> Molybdoenzyme molybdenum cofactor + AMP + H2O (R09735, EC 2.10.1.1). Catalysed by molybdopterin molybdotransferase: LRS13_06740.

C1-unit interconversion, prokaryotes (module M00140, partly present):
(1) Tetrahydrofolate => 5,10-Methylenetetrahydrofolate. 5,10-Methylenetetrahydrofolate + Glycine + H2O <=> Tetrahydrofolate + L-Serine (R00945, EC 2.1.2.1). Catalysed by glycine hydroxymethyltransferase: LRS13_11865.
(2) 5,10-Methylenetetrahydrofolate <=> 5,10-Methenyltetrahydrofolate. 5,10-Methylenetetrahydrofolate + NADP+ <=> 5,10-Methenyltetrahydrofolate + NADPH (R01220, EC 1.5.1.5). Catalysed by methylenetetrahydrofolate dehydrogenase (NADP+) / methenyltetrahydrofolate cyclohydrolase: folD (LRS13_16290).
(3) 5,10-Methenyltetrahydrofolate <=> 10-Formyltetrahydrofolate. 5,10-Methenyltetrahydrofolate + H2O <=> 10-Formyltetrahydrofolate + H+ (R01655, EC 3.5.4.9). Catalysed by methylenetetrahydrofolate dehydrogenase (NADP+) / methenyltetrahydrofolate cyclohydrolase: folD.
(4) 10-Formyltetrahydrofolate => Tetrahydrofolate. Reaction R00943. No gene is listed for this step.

Biotin biosynthesis, pimeloyl-ACP/CoA => biotin (module M00123, partly present):
(1) Pimeloyl-[acyl-carrier protein] => 8-Amino-7-oxononanoate. Reaction R10124. No gene is listed for this step.
(2) New starting compound: Pimeloyl-CoA => 8-Amino-7-oxononanoate. Reaction R03210. No gene is listed for this step.
(3) 8-Amino-7-oxononanoate => 7,8-Diaminononanoate. S-Adenosyl-L-methionine + 8-Amino-7-oxononanoate <=> S-Adenosyl-4-methylthio-2-oxobutanoate + 7,8-Diaminononanoate (R03231, EC 2.6.1.62). Catalysed by adenosylmethionine---8-amino-7-oxononanoate aminotransferase: LRS13_21620.
(4) 7,8-Diaminononanoate => Dethiobiotin. ATP + 7,8-Diaminononanoate + CO2 <=> ADP + Orthophosphate + Dethiobiotin (R03182, EC 6.3.3.3). Catalysed by dethiobiotin synthetase: bioD (LRS13_23490).
(5) Dethiobiotin => Biotin. Dethiobiotin + Sulfur donor + 2 S-Adenosyl-L-methionine + 2 e- + 2 H+ <=> Biotin + 2 L-Methionine + 2 5'-Deoxyadenosine (R01078, EC 2.8.1.6). Catalysed by biotin synthase: bioB (LRS13_23475).

Further reactions:
- Precorrin 2 => Sirohydrochlorin. Precorrin 2 + NAD+ <=> Sirohydrochlorin + NADH + H+ (R03947, EC 1.3.1.76). Catalysed by precorrin-2 dehydrogenase: LRS13_02875.
- Cobalt-sirohydrochlorin => Cobalt-factor III. Cobalt-sirohydrochlorin + S-Adenosyl-L-methionine <=> Cobalt-factor III + S-Adenosyl-L-homocysteine (R05808, EC 2.1.1.151). Catalysed by precorrin-2 C20-methyltransferase / precorrin-3B C17-methyltransferase: LRS13_22405.
- Cobalt-precorrin 4 => Cobalt-precorrin 5A. Cobalt-precorrin 4 + S-Adenosyl-L-methionine <=> Cobalt-precorrin 5A + S-Adenosyl-L-homocysteine (R05810, EC 2.1.1.271). Catalysed by precorrin-4/cobalt-precorrin-4 C11-methyltransferase: cobM.
- Cobalt-precorrin 6 => Cobalt-dihydro-precorrin 6. Cobalt-precorrin 6 + NADH + H+ <=> Cobalt-dihydro-precorrin 6 + NAD+ (R05812, EC 1.3.1.106). Catalysed by precorrin-6A/cobalt-precorrin-6A reductase: LRS13_22390.
- Cobalt-dihydro-precorrin 6 => Cobalt-precorrin 7. Cobalt-dihydro-precorrin 6 + S-Adenosyl-L-methionine <=> Cobalt-precorrin 7 + S-Adenosyl-L-homocysteine + CO2 (R07774, EC 2.1.1.196). Catalysed by precorrin-6B C5,15-methyltransferase / cobalt-precorrin-6B C5,C15-methyltransferase: cbiE.
- Cobalt-precorrin 7 => Cobalt-precorrin 8. Cobalt-precorrin 7 + S-Adenosyl-L-methionine <=> Cobalt-precorrin 8 + S-Adenosyl-L-homocysteine (R07775, EC 2.1.1.289). Catalysed by precorrin-6B C5,15-methyltransferase / cobalt-precorrin-6B C5,C15-methyltransferase: cbiE.
- Cobalt-precorrin 8 <=> Cobyrinate (R05814, EC 5.4.99.60). Catalysed by precorrin-8X/cobalt-precorrin-8 methylmutase: LRS13_22410.
- Cobyrinate => Cob(II)yrinate a,c diamide. Cobyrinate + 2 L-Glutamine + 2 ATP + 2 H2O <=> Cob(II)yrinate a,c diamide + 2 L-Glutamate + 2 ADP + 2 Orthophosphate (R05815, EC 6.3.5.11). Catalysed by cobyrinic acid a,c-diamide synthase: LRS13_22370.
- Malonyl-[acp] methyl ester => 3-Ketoglutaryl-[acp] methyl ester. Malonyl-[acp] methyl ester + Malonyl-[acyl-carrier protein] <=> 3-Ketoglutaryl-[acp] methyl ester + CO2 + Acyl-carrier protein (R10115, EC 2.3.1.179). Catalysed by 3-oxoacyl-[acyl-carrier-protein] synthase II: LRS13_05875, LRS13_06695.
- 3-Ketoglutaryl-[acp] methyl ester => 3-Hydroxyglutaryl-[acp] methyl ester. 3-Ketoglutaryl-[acp] methyl ester + NADPH + H+ <=> 3-Hydroxyglutaryl-[acp] methyl ester + NADP+ (R10116, EC 1.1.1.100). Catalysed by 3-oxoacyl-[acyl-carrier protein] reductase: LRS13_00510, LRS13_05885, LRS13_05940, LRS13_06405, LRS13_07380, LRS13_23400, LRS13_24495.
- Glutaryl-[acp] methyl ester => 3-Ketopimeloyl-[acp] methyl ester. Glutaryl-[acp] methyl ester + Malonyl-[acyl-carrier protein] <=> 3-Ketopimeloyl-[acp] methyl ester + CO2 + Acyl-carrier protein (R10119, EC 2.3.1.179). Catalysed by 3-oxoacyl-[acyl-carrier-protein] synthase II: LRS13_05875, LRS13_06695.
- 3-Ketopimeloyl-[acp] methyl ester => 3-Hydroxypimeloyl-[acp] methyl ester. 3-Ketopimeloyl-[acp] methyl ester + NADPH + H+ <=> 3-Hydroxypimeloyl-[acp] methyl ester + NADP+ (R10120, EC 1.1.1.100). Catalysed by 3-oxoacyl-[acyl-carrier protein] reductase: LRS13_00510, LRS13_05885, LRS13_05940, LRS13_06405, LRS13_07380, LRS13_23400, LRS13_24495.
- 2-Methoxy-6-all-trans-polyprenyl-1,4-benzoquinol => 5-Methoxy-2-methyl-3-(all-trans-polyprenyl)benzene-1,4-diol. S-Adenosyl-L-methionine + 2-Methoxy-6-all-trans-polyprenyl-1,4-benzoquinol <=> S-Adenosyl-L-homocysteine + 5-Methoxy-2-methyl-3-(all-trans-polyprenyl)benzene-1,4-diol (R09737, EC 2.1.1.201). Catalysed by demethylmenaquinone methyltransferase / 2-methoxy-6-polyprenyl-1,4-benzoquinol methylase: LRS13_03720.
- D-Fructose 6-phosphate => D-Mannose 6-phosphate. D-Mannose 6-phosphate <=> D-Fructose 6-phosphate (R00772, EC 5.3.1.8). Catalysed by mannose-6-phosphate isomerase: LRS13_19720.
- D-Mannose 1-phosphate => GDP-mannose. GTP + D-Mannose 1-phosphate <=> Diphosphate + GDP-mannose (R00885, EC 2.7.7.13). Catalysed by mannose-1-phosphate guanylyltransferase: LRS13_12155.
- 7,8-Dihydroneopterin => 6-(Hydroxymethyl)-7,8-dihydropterin. 7,8-Dihydroneopterin <=> Glycolaldehyde + 6-(Hydroxymethyl)-7,8-dihydropterin (R03504, EC 4.1.2.25). Catalysed by 7,8-dihydroneopterin aldolase/epimerase/oxygenase: folB (LRS13_22505).
- 6-(Hydroxymethyl)-7,8-dihydropterin => Dihydropteroate. 6-(Hydroxymethyl)-7,8-dihydropterin + 4-Aminobenzoate <=> Dihydropteroate + H2O (R03066, EC 2.5.1.15). Catalysed by dihydropteroate synthase: folP (LRS13_14960), folP (LRS13_22510).
- 6-Hydroxymethyl-7,8-dihydropterin diphosphate => Dihydropteroate. 6-Hydroxymethyl-7,8-dihydropterin diphosphate + 4-Aminobenzoate <=> Diphosphate + Dihydropteroate (R03067, EC 2.5.1.15). Catalysed by dihydropteroate synthase: folP.
- Dihydropteroate => Dihydrofolate. ATP + Dihydropteroate + L-Glutamate <=> ADP + Orthophosphate + Dihydrofolate (R02237, EC 6.3.2.12, 6.3.2.17). Catalysed by dihydrofolate synthase / folylpolyglutamate synthase: LRS13_20265.
- D-Glucose 1-phosphate => UDP-glucose. UTP + D-Glucose 1-phosphate <=> Diphosphate + UDP-glucose (R00289, EC 2.7.7.9). Catalysed by UTP--glucose-1-phosphate uridylyltransferase: LRS13_02265.
- UDP-glucose => UDP-glucuronate. UDP-glucose + H2O + 2 NAD+ <=> UDP-glucuronate + 2 NADH + 2 H+ (R00286, EC 1.1.1.22). Catalysed by UDPglucose 6-dehydrogenase: LRS13_12150.
- beta-D-Glucuronoside => D-Glucuronate. H2O + beta-D-Glucuronoside <=> D-Glucuronate + Alcohol (R01478, EC 3.2.1.31). Catalysed by beta-glucuronidase: LRS13_02710, LRS13_10105.
- 2-Oxo-3-hydroxy-4-phosphobutanoate <=> O-Phospho-4-hydroxy-L-threonine. O-Phospho-4-hydroxy-L-threonine + 2-Oxoglutarate <=> 2-Oxo-3-hydroxy-4-phosphobutanoate + L-Glutamate (R05085, EC 2.6.1.52). Catalysed by phosphoserine aminotransferase: serC (LRS13_16450).
- Thiamin monophosphate => Thiamine. Thiamin monophosphate + H2O <=> Thiamine + Orthophosphate (R02135, EC 3.1.3.1). Catalysed by alkaline phosphatase: LRS13_11740.
- 3-Aminopropanal => beta-Alanine. 3-Aminopropanal + NAD+ + H2O <=> beta-Alanine + NADH + H+ (R00904, EC 1.2.1.3). Catalysed by aldehyde dehydrogenase (NAD+): LRS13_14500.
- 8-Amino-7-(carboxyamino)nonanoate => Dethiobiotin. 8-Amino-7-(carboxyamino)nonanoate + ATP <=> Dethiobiotin + ADP + Orthophosphate (R12934, EC 6.3.3.3). Catalysed by dethiobiotin synthetase: bioD.
- Siroheme => 12,18-Didecarboxysiroheme. Siroheme <=> 12,18-Didecarboxysiroheme + 2 CO2 (R12000, EC 4.1.1.111). Catalysed by siroheme decarboxylase: LRS13_03750, LRS13_13625.
- D-Ribose 5-phosphate + D-Glyceraldehyde 3-phosphate + L-Glutamine => Pyridoxal phosphate. D-Ribose 5-phosphate + D-Glyceraldehyde 3-phosphate + L-Glutamine <=> Pyridoxal phosphate + L-Glutamate + 3 H2O + Orthophosphate (R10089, EC 4.3.3.6). Catalysed by pyridoxal 5'-phosphate synthase pdxS subunit: pdxS (LRS13_17985); pyridoxal 5'-phosphate synthase pdxT subunit: pdxT (LRS13_17980).
- 7,8-Dihydroneopterin 3'-triphosphate => 7,8-Dihydroneopterin. 7,8-Dihydroneopterin 3'-triphosphate + 3 H2O <=> 7,8-Dihydroneopterin + 3 Orthophosphate (R04620, EC 3.1.3.1). Catalysed by alkaline phosphatase: LRS13_11740; alkaline phosphatase D: family.
- Chorismate => 4-Amino-4-deoxychorismate. Chorismate + L-Glutamine <=> 4-Amino-4-deoxychorismate + L-Glutamate (R01716, EC 2.6.1.85). Catalysed by para-aminobenzoate synthetase component I: LRS13_14235.
- Phylloquinone => Phylloquinol. Phylloquinone + NADH + H+ <=> Phylloquinol + NAD+ (R03816, EC 1.6.5.2). Catalysed by NAD(P)H dehydrogenase (quinone): LRS13_00185.
- Heme O => Heme A. Heme O + H2O + 2 Acceptor <=> Heme A + 2 Reduced acceptor (R07412, EC 1.17.99.9). Catalysed by heme a synthase: LRS13_00715.
- 4-Methyl-5-(2-phosphooxyethyl)thiazole + 4-Amino-5-hydroxymethyl-2-methylpyrimidine diphosphate => Thiamin monophosphate. 4-Amino-5-hydroxymethyl-2-methylpyrimidine diphosphate + 4-Methyl-5-(2-phosphooxyethyl)thiazole <=> Diphosphate + Thiamin monophosphate (R03223, EC 2.5.1.3). Catalysed by thiamine-phosphate pyrophosphorylase: thiE.
- Menaquinone => Menaquinol. Menaquinone + H+ + NADH <=> Menaquinol + NAD+ (R02964, EC 1.6.5.2). Catalysed by NAD(P)H dehydrogenase (quinone): LRS13_00185.
- NAD+ => NADP+. ATP + NAD+ <=> ADP + NADP+ (R00104, EC 2.7.1.23). Catalysed by NAD+ kinase: LRS13_18250.
- Tetrahydrofolate <=> THF-L-glutamate. ATP + Tetrahydrofolate + L-Glutamate <=> ADP + Orthophosphate + THF-L-glutamate (R00942, EC 6.3.2.17). Catalysed by dihydrofolate synthase / folylpolyglutamate synthase: LRS13_20265.
- Thiamine => 5-(2-Hydroxyethyl)-4-methylthiazole + 4-Amino-5-hydroxymethyl-2-methylpyrimidine. Thiamine + H2O <=> 4-Amino-5-hydroxymethyl-2-methylpyrimidine + 5-(2-Hydroxyethyl)-4-methylthiazole + H+ (R02133, EC 3.5.99.2). Catalysed by thiaminase (transcriptional activator TenA): tenA (LRS13_11910).
- 4-Amino-5-hydroxymethyl-2-methylpyrimidine => 4-Amino-2-methyl-5-(phosphooxymethyl)pyrimidine. ATP + 4-Amino-5-hydroxymethyl-2-methylpyrimidine <=> ADP + 4-Amino-2-methyl-5-(phosphooxymethyl)pyrimidine (R03471, EC 2.7.1.49). Catalysed by hydroxymethylpyrimidine/phosphomethylpyrimidine kinase: thiD.
- Enzyme N6-(dihydrolipoyl)lysine <=> Enzyme N6-(lipoyl)lysine. Enzyme N6-(dihydrolipoyl)lysine + NAD+ <=> Enzyme N6-(lipoyl)lysine + NADH + H+ (R07618, EC 1.8.1.4). Catalysed by dihydrolipoyl dehydrogenase: lpdA (LRS13_05150).
- L-Methionine => S-Adenosyl-L-methionine. Orthophosphate + Diphosphate + S-Adenosyl-L-methionine <=> ATP + L-Methionine + H2O (R00177, EC 2.5.1.6). Catalysed by S-adenosylmethionine synthetase: metK (LRS13_15290).
- Cob(I)alamin => Cobamide coenzyme. ATP + Cob(I)alamin <=> Triphosphate + Cobamide coenzyme (R01492, EC 2.5.1.17). Catalysed by cob(I)alamin adenosyltransferase: LRS13_14865; cob(I)alamin adenosyltransferase: cobO.
- THF-polyglutamate <=> THF-polyglutamate. ATP + THF-polyglutamate(n) + L-Glutamate <=> ADP + Orthophosphate + THF-polyglutamate(n+1) (R04241, EC 6.3.2.17). Catalysed by dihydrofolate synthase / folylpolyglutamate synthase: LRS13_20265.

Other genes on the map:
- folK (LRS13_22490): 2-amino-4-hydroxy-6-hydroxymethyldihydropteridine diphosphokinase [K00950; EC 2.7.6.3]

Modules complete in this genome:
- Adenine ribonucleotide biosynthesis, IMP => ADP,ATP (M00049)
- Pyrimidine ribonucleotide biosynthesis, UMP => UDP/UTP,CDP/CTP (M00052)
- NAD biosynthesis, aspartate => quinolinate => NAD (M00115)
- Coenzyme A biosynthesis, pantothenate => CoA (M00120)
- Lipoic acid biosynthesis, plants and bacteria, octanoyl-ACP => dihydrolipoyl-E2/H (M00881)
- Pyridoxal phosphate biosynthesis, R5P + glyceraldehyde-3P + glutamine => pyridoxal-P (M00916)
